Path2Models BMID000000141678: Tropane, piperidine and pyridine alkaloid biosynthesis
Organism: Rhodopseudomonas palustris (strain DX-1)
3 reactions and 4 genes.
The model assigns no subsystems; reactions are grouped by the KEGG pathway of their KEGG reaction, so a group may be only a fragment of its pathway. Arrows are two-way because the pipeline did not curate directions.

1. L-Phenylalanine:2-oxoglutarate aminotransferase (MNXR32168_i), EC 2.6.1.1, 2.6.1.24, 2.6.1.42, 2.6.1.5, 2.6.1.57, 2.6.1.58, 2.6.1.60, 2.6.1.7, 2.6.1.9
   2-oxoglutarate + L-phenylalanine <-> keto-phenylpyruvate + L-glutamate  (intracellular)
   Genes: Rpdx1_4657 or Rpdx1_4544

2. L-phenylalanine:pyruvate aminotransferase (MNXR8072_i), EC 2.6.1.58
   pyruvate + L-phenylalanine <-> keto-phenylpyruvate + L-alanine zwitterion  (intracellular)
   Genes: Rpdx1_4544 or Rpdx1_4657

3. putrescine:putrescine 4-aminobutyltransferase (ammonia-forming) (MNXR3050_i), EC 2.5.1.44
   NH4(+) + sym-homospermidinium(3+) <-> 2 putrescine  (intracellular)
   Genes: Rpdx1_1032 or MetaCyc_GHQR_1044_MONOMER

Genes: Rpdx1_4657, Rpdx1_4544, Rpdx1_1032, MetaCyc_GHQR_1044_MONOMER